One subsystem of AGORA2 Escherichia coli O103H2 str CVM9450, a genome-scale metabolic model of Escherichia coli O103H2 str CVM9450, version 2.01: 29 reactions and 40 genes.

reaction | equation | compartment | EC | gene rule | PMID
homoserine O-succinyltransferase | L-homoserine + Succinyl-CoA => CoA + O-Succinyl-L-homoserine | cytosol | 2.3.1.46 | 1165941.3.5078.peg | -
O-succinylhomoserine lyase reversible | L-cysteine + O-Succinyl-L-homoserine <=> L-cystathionine + H+ + Succinate | cytosol | 4.2.99.9 | BD93_RS10155 or WP_001298967.1 | -
cystathionine b-lyase | L-cystathionine + H2O => L-homocysteine + Ammonium + Pyruvate | cytosol | 4.4.1.8 | 1165941.3.3096_18.peg | -
Cystathionine Beta-Synthase | L-homocysteine + L-serine => L-cystathionine + H2O | cytosol | 4.2.1.22 | 1165941.3.932_7.peg or 1165941.3.939_5.peg | -
Methionine Synthase | 5-Methyltetrahydrofolate + L-homocysteine => H+ + L-methionine + 5,6,7,8-Tetrahydrofolate | cytosol | 2.1.1.13 | 1165941.3.5085.peg | -
Methionine Adenosyltransferase | ATP + H2O + L-methionine => S-Adenosyl-L-methionine + phosphate + Diphosphate | cytosol | 2.5.1.6 | BD93_RS24680 or BD93_RS28725 | -
Methyltransferase | 5 Methyltetrahydropteroyltri L glutamate + S-Adenosyl-L-homocysteine + H+ <=> S-Adenosyl-L-methionine + Tetrahydropteroyltri L glutamate | cytosol | 2.1.1.- | BD93_RS19030 | -
S-adenosyl-L-methionine:(S)-coclaurine-N-methyltransferase | S-Adenosyl-L-methionine + (S)-Coclaurine <=> S-Adenosyl-L-homocysteine + H+ + (S)-N-Methylcoclaurine | cytosol | - | BD93_RS16040 or WP_001286554.1 | -
S-adenosylhomocysteine nucleosidase reversible | S-Adenosyl-L-homocysteine + H2O <=> Adenine + S-Ribosyl-L-homocysteine | cytosol | 3.2.2.9 | BD93_RS14300 and BD93_RS14300 | -
S-ribosylhomocysteine cleavage enzyme | S-Ribosyl-L-homocysteine => 4,5-dihydroxy-2,3-pentanedione + L-homocysteine | cytosol | 4.4.1.21 | BD93_RS26110 or WP_001130210.1 | -
5 methyltetrahydropteroyltriglutamate homocysteine S methyltransferase | 5 Methyltetrahydropteroyltri L glutamate + L-homocysteine => L-methionine + Tetrahydropteroyltri L glutamate | cytosol | 2.1.1.14 | 1165941.3.1484_18.peg | -
methionine g lyase | H2O + L-methionine => 2-Oxobutanoate + Methanethiol + Ammonium | cytosol | 4.4.1.11 | BD93_RS15220 | -
O-succinylhomoserine lyase (elimination), reversible | H2O + O-Succinyl-L-homoserine <=> 2-Oxobutanoate + H+ + Ammonium + Succinate | cytosol | 4.2.99.9 | WP_001298967.1 or BD93_RS10155 | -
L-methionine methanethiol-lyase | L-methionine <=> 2-Aminobut-2-enoate + Methanethiol | cytosol | - | BD93_RS15220 | -
L-methionine-S-oxide reductase, reversible | L-Methionine Sulfoxide + Reduced thioredoxin <=> H2O + L-methionine + Oxidized thioredoxin | cytosol | 1.8.4.13, 1.8.4.14 | BD93_RS02750 | -
cysteine synthase (Thiosulfate) | O-Acetyl-L-serine + Reduced thioredoxin + thiosulfate(2-) <=> Acetate + L-cysteine + H+ + Sulfite + Oxidized thioredoxin | cytosol | 2.5.1.47 | BD93_RS21760 | -
Cysteine Desulfhydrase | L-cysteine + H2O => Hydrogen sulfide + Ammonium + Pyruvate | cytosol | 4.4.1.1 | BD93_RS11050 or WP_001295517.1 | -
cysteine synthase | O-Acetyl-L-serine + Hydrogen sulfide => Acetate + L-cysteine + H+ | cytosol | 2.5.1.47 | 1165941.3.932_7.peg or 1165941.3.939_5.peg | -
Cysteine Transaminase | 2-Oxoglutarate + L-cysteine <=> L-glutamate + 3-mercaptopyruvate | cytosol | 2.6.1.1, 2.6.1.3 | WP_000612044.1 | -
2-keto-4-methylthiobutyrate transamination | 2-keto-4-methylthiobutyrate + L-glutamate => 2-Oxoglutarate + L-methionine | cytosol | 2.6.1.5, 2.6.1.57 | BD93_RS20055 | -
3-Mercaptopyruvate:Cyanide Sulfurtransferase | 3-mercaptopyruvate + Sulfite => Pyruvate + thiosulfate(2-) | cytosol | 2.8.1.2 | WP_000951213.1 or BD93_RS11675 | -
3-sulfolactate bisulfite-lyase | 3-Sulfolactate <=> H+ + Pyruvate + Sulfite | cytosol | - | BD93_RS17945 or WP_001237796.1 | -
3-Mercaptolactate:NAD+ Oxidoreductase | 3-Mercaptolactate + NAD+ <=> H+ + 3-mercaptopyruvate + NADH | cytosol | 1.1.1.27 | BD93_RS04125 | -
3-Mercaptopyruvate Sulfurtransferase | hydrogen cyanide + 3-mercaptopyruvate => H+ + Pyruvate + thiocyanate | cytosol | 2.8.1.2 | WP_000951213.1 or BD93_RS11675 | -
O-Acetyl-L-homoserine succinate-lyase (adding cysteine) | O-Acetyl-L-homoserine + L-cysteine => Acetate + L-cystathionine + H+ | cytosol | 2.5.1.48 | 1165941.3.3282.peg | -
S-adenosyl-L-methionine:S-adenosyl-L-methionine 3-amino-3-carboxypropyltransferase | 3 S-Adenosyl-L-methionine <=> 3 5-Methylthioadenosine + 4 H+ + Nicotianamine | cytosol | - | BD93_RS21760 | -
RE3009C | Phosphoadenosine phosphosulfate + Reduced thioredoxin => 2 H+ + adenosine 3,5-bismonophosphate(4-) + Sulfite + Oxidized thioredoxin | cytosol | - | (BD93_RS25695 and unknown gene) or (WP_000534648.1 or WP_000526490.1 or WP_000213028.1) | -
Serine acetyltransferase (EC 2.3.1.30) | Acetyl-CoA + L-serine => O-Acetyl-L-serine + CoA | cytosol | 2.3.1.30 | 1165941.3.2286_1.peg or 1165941.3.4547_1.peg or 1165941.3.633_4.peg | -
L-Serine Ammonia-Lyase Ec:4.3.1.17 | L-serine => Ammonium + Pyruvate | cytosol | 4.3.1.17 | WP_000622115.1 or ((BD93_RS14900 or BD93_RS17165 or BD93_RS25525) and (BD93_RS14900 or BD93_RS25525 or BD93_RS17165)) | -

Subsystem: Methionine and cysteine metabolism